One subsystem of AGORA2 Escherichia coli KTE223, a genome-scale metabolic model of Escherichia coli KTE223, version 2.01: 16 reactions and 18 genes.

1. ATP phosphoribosyltransferase, EC 2.4.2.17
   ATP + 5-Phospho-alpha-D-ribose 1-diphosphate → Diphosphate + 1-(5-Phosphoribosyl)-ATP  (cytosol)
   Genes: 1181769.3.2758_1.peg
   MetaNetX MNXR68424

2. phosphoribosyl-ATP pyrophosphatase, EC 3.6.1.31
   H2O + 1-(5-Phosphoribosyl)-ATP → H+ + Diphosphate + 1-(5-Phosphoribosyl)-AMP  (cytosol)
   Genes: 1181769.3.2765_5_4.peg
   MetaNetX MNXR4426

3. phosphoribosyl-AMP cyclohydrolase, EC 3.5.4.19
   H2O + 1-(5-Phosphoribosyl)-AMP → 1-(5-Phosphoribosyl)-5-[(5-phosphoribosylamino)methylideneamino]imidazole-4-carboxamide  (cytosol)
   Genes: 1181769.3.2765_5_4.peg
   MetaNetX MNXR4424

4. 1-(5-phosphoribosyl)-5-[(5-phosphoribosylamino)methylideneamino)imidazole-4-carboxamide isomerase, EC 5.3.1.16
   1-(5-Phosphoribosyl)-5-[(5-phosphoribosylamino)methylideneamino]imidazole-4-carboxamide ⇌ 5-[(5-phospho-1-deoxyribulos-1-ylamino)methylideneamino]-1-(5-phosphoribosyl)imidazole-4-carboxamide  (cytosol)
   Genes: 1181769.3.2763_6.peg
   MetaNetX MNXR4439

5. Imidazole-glycerol-3-phosphate synthase, EC 2.4.2.-
   L-glutamine + 5-[(5-phospho-1-deoxyribulos-1-ylamino)methylideneamino]-1-(5-phosphoribosyl)imidazole-4-carboxamide → 5-Amino-1-(5-Phospho-D-ribosyl)imidazole-4-carboxamide + D-erythro-1-(Imidazol-4-yl)glycerol 3-phosphate + L-glutamate + H+  (cytosol)
   Genes: 1181769.3.2762_7.peg
   MetaNetX MNXR31741

6. imidazoleglycerol-phosphate dehydratase, EC 4.2.1.19
   D-erythro-1-(Imidazol-4-yl)glycerol 3-phosphate → H2O + 3-(Imidazol-4-yl)-2-oxopropyl phosphate  (cytosol)
   Genes: 1181769.3.2761_11_8.peg
   MetaNetX MNXR3090

7. Histidinol-phosphate aminotransferase (EC 2.6.1.9)
   2-Oxoglutarate + L-Histidinol phosphate ⇌ L-glutamate + 3-(Imidazol-4-yl)-2-oxopropyl phosphate  (cytosol)
   Genes: 1181769.3.2760_9.peg
   MetaNetX MNXR31722

8. formimidoylglutamase, EC 3.5.3.8
   N-Formimidoyl-L-glutamate + H2O + H+ → Formamide + L-glutamate  (cytosol)
   Genes: A17K_RS22925
   MetaNetX MNXR33152

9. histidinol-phosphatase, EC 3.1.3.15
   H2O + L-Histidinol phosphate → L-Histidinol + phosphate  (cytosol)
   Genes: 1181769.3.2761_11_8.peg
   MetaNetX MNXR2969

10. histidinol dehydrogenase, EC 1.1.1.23
   H2O + L-Histidinol + 2 NAD+ → 3 H+ + L-histidine + 2 NADH  (cytosol)
   Genes: 1181769.3.2759_15.peg
   MetaNetX MNXR2968

11. Histidine Decarboxylase, EC 4.1.1.22, 4.1.1.28
   H+ + L-histidine → CO2 + Histamine  (cytosol)
   Genes: WP_001005579.1 or A17K_RS00125
   Rhea 20843; KEGG R01167; MetaNetX MNXR100581

12. L-histidinol:NAD+ oxidoreductase
   L-Histidinol + NAD+ ⇌ H+ + L-Histidinal + NADH  (cytosol)
   Genes: (WP_001297912.1 or A17K_RS10265) or (A17K_RS10265 or WP_001297912.1)
   MetaNetX MNXR58251

13. L-histidinal:NAD+ oxidoreductase
   H2O + L-Histidinal + NAD+ → 2 H+ + L-histidine + NADH  (cytosol)
   Genes: (A17K_RS10265 or WP_001297912.1) or (A17K_RS10265 or WP_001297912.1)
   MetaNetX MNXR59227

14. Imidazole Acetaldeyde Dehydrogenase, EC 1.2.1.3
   H2O + imidazole-4-acetaldehyde + NAD+ → 2 H+ + imidazol-4-ylacetate + NADH  (cytosol)
   Genes: WP_001075697.1 or WP_000153502.1 or WP_000183973.1 or WP_000115964.1
   Rhea 31062; KEGG R04065; MetaNetX MNXR95745

15. iad[c] amidohydrolase, EC 3.5.1.4
   H2O + Indole-3-acetamide → indole-3-acetate + Ammonium  (cytosol)
   Genes: A17K_RS19250
   MetaNetX MNXR81679

16. N-Formyl-L-aspartate amidohydrolase
   H2O + N-Formyl-L-aspartate ⇌ L-aspartate + Formate  (cytosol)
   Genes: A17K_RS11850

Subsystem: Histidine metabolism